Cardiolipin Biosynthesis CL(i-13:0/a-13:0/i-17:0/a-13:0)[rac] (SMP0408918)

Organism: Mus musculus
Category: Metabolite Pathway / Metabolic

Summary
Cardiolipin (CL) is an important component of the inner mitochondrial membrane where it constitutes about 20% of the total lipid composition. It is essential for the optimal function of numerous enzymes that are involved in mitochondrial energy metabolism (Wikipedia). Cardiolipin biosynthesis occurs mainly in the mitochondria, but there also exists an alternative synthesis route for CDP-diacylglycerol that takes place in the endoplasmic reticulum. This second route may supplement this pathway. All membrane-localized enzymes are coloured dark green in the image. First, dihydroxyacetone phosphate (or glycerone phosphate) from glycolysis is used by the cytosolic enzyme glycerol-3-phosphate dehydrogenase [NAD(+)] to synthesize sn-glycerol 3-phosphate. Second, the mitochondrial outer membrane enzyme glycerol-3-phosphate acyltransferase esterifies an acyl-group to the sn-1 position of sn-glycerol 3-phosphate to form 1-acyl-sn-glycerol 3-phosphate (lysophosphatidic acid or LPA). Third, the enzyme 1-acyl-sn-glycerol-3-phosphate acyltransferase converts LPA into phosphatidic acid (PA or 1,2-diacyl-sn-glycerol 3-phosphate) by esterifying an acyl-group to the sn-2 position of the glycerol backbone. PA is then transferred to the inner mitochondrial membrane to continue cardiolipin synthesis. Fourth, magnesium-dependent phosphatidate cytidylyltransferase catalyzes the conversion of PA into CDP-diacylglycerol. Fifth, CDP-diacylglycerol--glycerol-3-phosphate 3-phosphatidyltransferase synthesizes phosphatidylglycerophosphate (PGP). Sixth, phosphatidylglycerophosphatase and protein-tyrosine phosphatase dephosphorylates PGP to form phosphatidylglycerol (PG). Last, cardiolipin synthase catalyzes the synthesis of cardiolipin by transferring a phosphatidyl group from a second CDP-diacylglycerol to PG. It requires a divalent metal cation cofactor.

Proteins
Glycerol-3-phosphate dehydrogenase [NAD(+)], cytoplasmic (Gpd1, P13707); Glycerol-3-phosphate dehydrogenase [NAD(+)], cytoplasmic (Gpd1, Q5DTS5); 1-Acyl-sn-glycerol-3-phosphate acyltransferase epsilon (Agpat5, Q9D1E8); 1-acyl-sn-glycerol-3-phosphate acyltransferase epsilon (Agpat5, Q8CGN6); Phosphatidate cytidylyltransferase 2 (Cds2, Q99L43); Phosphatidate cytidylyltransferase 2 (Cds2, Q6NSU1); CDP-diacylglycerol--glycerol-3-phosphate 3-phosphatidyltransferase, mitochondrial (Pgs1, Q8BHF7); CDP-diacylglycerol--glycerol-3-phosphate 3-phosphatidyltransferase, mitochondrial (Pgs1, Q8R4R7); Phosphatidylglycerophosphatase and protein-tyrosine phosphatase 1 (Ptpmt1, Q66GT5); Phosphatidylglycerophosphatase and protein-tyrosine phosphatase 1 (Ptpmt1, Q9D622); Glycerol-3-phosphate acyltransferase; Cardiolipin synthase

Genes in the diagram
Gpam, Crls1

Metabolites
Anteisotridecanoyl-CoA; CDP-DG(i-13:0/a-13:0); CDP-DG(i-17:0/a-13:0); Coenzyme A; Cytidine monophosphate; Cytidine triphosphate; Dihydroxyacetone phosphate; Glycerol 3-phosphate; Hydrogen Ion; Isotridecanoyl-CoA; LysoPA(i-13:0/0:0); NAD; NADH; PA(i-13:0/a-13:0); PG(16:0/16:0); PGP(i-13:0/a-13:0); Phosphate; Pyrophosphate; Water

Reactions among these elements
1. Dihydroxyacetone phosphate + NADH => Glycerol 3-phosphate + NAD; enzyme: Glycerol-3-phosphate dehydrogenase [NAD(+)], cytoplasmic (Gpd1)
2. Isotridecanoyl-CoA + Glycerol 3-phosphate => Coenzyme A + LysoPA(i-13:0/0:0); enzyme: Glycerol-3-phosphate acyltransferase
3. LysoPA(i-13:0/0:0) + Anteisotridecanoyl-CoA => PA(i-13:0/a-13:0) + Coenzyme A; enzyme: 1-Acyl-sn-glycerol-3-phosphate acyltransferase epsilon
4. Cytidine triphosphate + PA(i-13:0/a-13:0) => Pyrophosphate + CDP-DG(i-13:0/a-13:0); enzyme: Phosphatidate cytidylyltransferase 2
5. CDP-DG(i-13:0/a-13:0) + Glycerol 3-phosphate => PGP(i-13:0/a-13:0) + Cytidine monophosphate; enzyme: CDP-diacylglycerol--glycerol-3-phosphate 3-phosphatidyltransferase, mitochondrial

References
PMID 3027100, PMID 3755721, PMID 3015943, PMID 1721057, PMID 16682971, PMID 16141072